Neuro SBML fbc format (chaplenf/microBiome-v2.1): Methane metabolism
Organism: an organism or community that the file does not name
4 reactions and 3 genes.
The model file names no subsystems; reactions are grouped by the subsystem or pathway that their identifiers have in BiGG, VMH, KEGG or MetaCyc, so a group may be only a fragment of its pathway.

reaction | equation | compartment | EC | gene rule | PMID
rxn00377: S-Formylglutathione Ligase | H2O + S-Formylglutathione => GSH + Formate + H+ | cytosol | 3.1.2.12 | - | -
rxn00549: D-Fructose-1,6-bisphosphate 1-phosphohydrolase | H2O + D-fructose-1,6-bisphosphate => Phosphate + H+ + D-fructose-6-phosphate | cytosol | 3.1.3.11 | peg__SBML_DOT__505 [peg_._505] | -
rxn00545: ATP:D-fructose-6-phosphate 1-phosphotransferase | ATP + D-fructose-6-phosphate <=> ADP + D-fructose-1,6-bisphosphate | cytosol | 2.7.1.11 | peg__SBML_DOT__1855 [peg_._1855] | -
rxn00786: D-Fructose-1,6-bisphosphate D-glyceraldehyde-3-phosphate-lyase | D-fructose-1,6-bisphosphate <=> Glycerone-phosphate + Glyceraldehyde3-phosphate | cytosol | 4.1.2.13 | peg__SBML_DOT__310 [peg_._310] | -